Turicibacter_0 (cgj-tang/MAMBO_MCMC_run): Thiamine metabolism
Organism: an organism or community that the file does not name
6 reactions and 6 genes.
The model file names no subsystems; reactions are grouped by the subsystem or pathway that their identifiers have in BiGG, VMH, KEGG or MetaCyc, so a group may be only a fragment of its pathway.

reaction | equation | compartment | EC | gene rule | PMID
rxn03909_c0: 1-Deoxy-D-xylulose-5-phosphate pyruvate-lyase (carboxylating) | Pyruvate + H+ + Glyceraldehyde3-phosphate => CO2 + 1-deoxy-D-xylulose5-phosphate | cytosol_0 | 2.2.1.7 | (kb|g.3046.peg.1550) or (kb|g.3046.peg.2140) | -
rxn02484_c0: ATP:4-amino-5-hydroxymethyl-2-methylpyrimidine 5-phosphotransferase | ATP + Toxopyrimidine <=> ADP + 4-Amino-5-phosphomethyl-2-methylpyrimidine | cytosol_0 | 2.7.1.49 | kb|g.3046.peg.1311 | -
rxn03108_c0: ATP:4-amino-2-methyl-5-phosphomethylpyrimidine phosphotransferase | ATP + 4-Amino-5-phosphomethyl-2-methylpyrimidine <=> ADP + 4-Amino-2-methyl-5-diphosphomethylpyrimidine | cytosol_0 | 2.7.4.7 | kb|g.3046.peg.1311 | -
rxn02305_c0: 2-Methyl-4-amino-5-hydroxymethylpyrimidine-diphosphate:4-methyl-5- | H+ + 4-Methyl-5--2-phosphoethyl-thiazole + 4-Amino-2-methyl-5-diphosphomethylpyrimidine <=> PPi + Thiamine phosphate | cytosol_0 | 2.5.1.3 | kb|g.3046.peg.1673 | -
rxn00440_c0: ATP:thiamin pyrophosphotransferase | ATP + Thiamin <=> AMP + TPP | cytosol_0 | 2.7.6.2 | kb|g.3046.peg.2070 | -
rxn03075_c0: ATP:4-methyl-5-(2-hydroxyethyl)-thiazole 2-phosphotransferase | ATP + 4-Methyl-5--2-hydroxyethyl-thiazole <=> ADP + 4-Methyl-5--2-phosphoethyl-thiazole | cytosol_0 | 2.7.1.50 | kb|g.3046.peg.1563 | -